One subsystem of consensus_com (YunliEricHsieh/IMIC), a genome-scale metabolic model of an organism or community that the file does not name: 1167 reactions and 724 genes (part 2 of 6).
The model file names no subsystems; reactions are grouped by the subsystem or pathway that their identifiers have in BiGG, VMH, KEGG or MetaCyc, so a group may be only a fragment of its pathway.

178. MNXR96746_c1
   3 H+ [extracellular space] + Citrate [extracellular space] → 3 MNXM1 [cytosol_1] + MNXM1107753 [cytosol_1]
   Genes: b0612 or b0770 or b1985 or b3523 or b1663

179. MNXR96752_c1_r
   Succinate [extracellular space] + MNXM1107753 [cytosol_1] → Citrate [extracellular space] + MNXM25 [cytosol_1]
   Genes: b0612

180. MNXR96752_c1
   Citrate [extracellular space] + MNXM25 [cytosol_1] → Succinate [extracellular space] + MNXM1107753 [cytosol_1]
   Genes: b0612

181. Transport of succinate, extracellular
   2 H+ [extracellular space] + Succinate [extracellular space] → 2 H+ [c 2] + Succinate [c 2]
   Genes: PP4_03080 or PP4_11680 or PP4_20950 or PP4_43810 or PP4_49100

182. succinate transport out via proton antiport (periplasm)
   Succinate [c 2] + H+ [extracellular space] → H+ [c 2] + Succinate [extracellular space]
   Genes: PP4_35730 or PP4_37140

183. Succinate transport via ABC system
   ATP [c 2] + H2O [c 2] + Succinate [extracellular space] → H+ [c 2] + Succinate [c 2] + ADP [c 2] + Phosphate [c 2]
   Genes: PP4_41920

184. Transport of succinate, extracellular
   2 H+ [c 2] + Succinate [c 2] → 2 H+ [extracellular space] + Succinate [extracellular space]
   Genes: PP4_03080 or PP4_11680 or PP4_20950 or PP4_43810 or PP4_49100

185. MNXR104618_c1
   Succinate [extracellular space] + H2O [cytosol_1] + MNXM3 [cytosol_1] → MNXM1 [cytosol_1] + MNXM9 [cytosol_1] + MNXM25 [cytosol_1] + MNXM40333 [cytosol_1]
   Genes: b0723 or b4154

186. MNXR96106_c1_r
   MNXM1 [cytosol_1] + MNXM1108206 [cytosol_1] → H+ [extracellular space] + L-Aspartate [extracellular space]
   Genes: b0899 or b1206 or b3528 or b4123 or b4138 or b4077

187. TRANS-RXNBWI-115637.ce.maizeexp.L-ASPARTATE_L-ASPARTATE
   H+ [extracellular space] + L-Aspartate [extracellular space] → H+ [c 2] + L-Aspartate [c 2]
   Genes: PP4_03080 or PP4_20950 or PP4_29050 or PP4_40760 or PP4_46060 or PP4_49100 or PP4_50100 or PP4_50980

188. TRANS-RXNBWI-115637.ce.maizeexp.L-ASPARTATE_L-ASPARTATE
   H+ [c 2] + L-Aspartate [c 2] → H+ [extracellular space] + L-Aspartate [extracellular space]
   Genes: PP4_03080 or PP4_20950 or PP4_29050 or PP4_40760 or PP4_46060 or PP4_49100 or PP4_50100 or PP4_50980

189. MNXR96103_c1
   L-Aspartate [extracellular space] + H2O [cytosol_1] + MNXM3 [cytosol_1] → MNXM1 [cytosol_1] + MNXM9 [cytosol_1] + MNXM40333 [cytosol_1] + MNXM1108206 [cytosol_1]
   Genes: b0652 or b2310 or b3271

190. MNXR145214_c1_r
   MNXM1 [cytosol_1] + MNXM1107769 [cytosol_1] → H+ [extracellular space] + L-Histidine [extracellular space]
   Genes: b0402 or b1206 or b1296 or b1605 or b2156 or b2663 or b2686 or b4296 or b1473

191. TRANS-RXNBWI-115637.ce.maizeexp.HIS_HIS
   H+ [extracellular space] + L-Histidine [extracellular space] → H+ [c 2] + L-Histidine [c 2]
   Genes: PP4_22390 or PP4_35790 or PP4_49100

192. L-histidine transport in via proton antiport (vacuolar)
   L-Histidine [c 2] + H+ [extracellular space] → H+ [c 2] + L-Histidine [extracellular space]
   Genes: PP4_15740 or PP4_20950

193. MNXR100644_c1
   L-Histidine [extracellular space] + H2O [cytosol_1] + MNXM3 [cytosol_1] → MNXM1 [cytosol_1] + MNXM9 [cytosol_1] + MNXM40333 [cytosol_1] + MNXM1107769 [cytosol_1]
   Genes: b0199 or b2306 or b2310 or b2677 or b3271 or b3269

194. MNXR100647_c1
   H+ [extracellular space] + MNXM1107769 [cytosol_1] → L-Histidine [extracellular space] + MNXM1 [cytosol_1]
   Genes: b0402 or b1206 or b1296 or b1605 or b2156 or b2663 or b2686 or b4296 or b1473

195. MNXR145214_c1
   H+ [extracellular space] + L-Histidine [extracellular space] → MNXM1 [cytosol_1] + MNXM1107769 [cytosol_1]
   Genes: b0402 or b1206 or b1296 or b1605 or b2156 or b2663 or b2686 or b4296 or b1473

196. MNXR104850_c1_r
   MNXM1 [cytosol_1] + MNXM142 [cytosol_1] → H+ [extracellular space] + L-Threonine [extracellular space]
   Genes: b1453 or b3116 or b3827 or b4208 or b3823 or b3824

197. TRANS-RXNBWI-115637.ce.maizeexp.THR_THR
   H+ [extracellular space] + L-Threonine [extracellular space] → H+ [c 2] + L-Threonine [c 2]
   Genes: PP4_03080 or PP4_11680 or PP4_43810 or PP4_49100

198. TRANS-RXN-244.cp
   L-Threonine [c 2] + H+ [extracellular space] → H+ [c 2] + L-Threonine [extracellular space]
   Genes: PP4_22390 or PP4_35790 or PP4_49100

199. L-threonine  via sodium symport (periplasm)
   L-Threonine [extracellular space] + Sodium [extracellular space] → L-Threonine [c 2] + Sodium [c 2]
   Genes: PP4_23630

200. TRANS-RXNBWI-115637.ce.maizeexp.THR_THR
   H+ [c 2] + L-Threonine [c 2] → H+ [extracellular space] + L-Threonine [extracellular space]
   Genes: PP4_03080 or PP4_11680 or PP4_43810 or PP4_49100

201. MNXR104849_c1
   L-Threonine [extracellular space] + H2O [cytosol_1] + MNXM3 [cytosol_1] → MNXM1 [cytosol_1] + MNXM9 [cytosol_1] + MNXM40333 [cytosol_1] + MNXM142 [cytosol_1]
   Genes: b3454 or b3458 or b3269

202. MNXR104851_c1
   H+ [extracellular space] + MNXM142 [cytosol_1] → L-Threonine [extracellular space] + MNXM1 [cytosol_1]
   Genes: b1453 or b3116 or b3827 or b4208 or b3823 or b3824

203. MNXR104850_c1
   H+ [extracellular space] + L-Threonine [extracellular space] → MNXM1 [cytosol_1] + MNXM142 [cytosol_1]
   Genes: b1453 or b3116 or b3827 or b4208 or b3823 or b3824

204. MNXR104842_c1_r
   MNXM27 [cytosol_1] + MNXM142 [cytosol_1] → L-Threonine [extracellular space] + Sodium [extracellular space]
   Genes: b1453 or b3116 or b3827 or b4208 or b3823 or b3824

205. MNXR104842_c1
   L-Threonine [extracellular space] + Sodium [extracellular space] → MNXM27 [cytosol_1] + MNXM142 [cytosol_1]
   Genes: b1453 or b3116 or b3827 or b4208 or b3823 or b3824

206. MNXR145095_c1_r
   MNXM222 [cytosol_1] + MNXM27 [cytosol_1] → Glycolate [extracellular space] + Sodium [extracellular space]
   Genes: b2975 or b3523 or b3603

207. glycolate transport via proton symport, reversible
   H+ [extracellular space] + Glycolate [extracellular space] → H+ [c 2] + Glycolate [c 2]
   Genes: PP4_09240 or PP4_09340 or PP4_09660 or PP4_11280 or PP4_12850 or PP4_16860 or PP4_25970 or PP4_32940 or PP4_40330

208. glycolate transport via proton symport, reversible
   H+ [c 2] + Glycolate [c 2] → H+ [extracellular space] + Glycolate [extracellular space]
   Genes: PP4_09240 or PP4_09340 or PP4_09660 or PP4_11280 or PP4_12850 or PP4_16860 or PP4_25970 or PP4_32940 or PP4_40330

209. glycolate transport via sodium symport (periplasm)
   Glycolate [extracellular space] + Sodium [extracellular space] → Glycolate [c 2] + Sodium [c 2]
   Genes: PP4_20420 and PP4_20430 and PP4_20440

210. glycolate transport via sodium symport (periplasm)
   Glycolate [c 2] + Sodium [c 2] → Glycolate [extracellular space] + Sodium [extracellular space]
   Genes: PP4_02480 or PP4_05300 or PP4_20950 or PP4_22010 or PP4_26530 or PP4_29050 or PP4_46060 or PP4_49100

211. MNXR100334_c1
   H+ [extracellular space] + Glycolate [extracellular space] → MNXM1 [cytosol_1] + MNXM222 [cytosol_1]
   Genes: b2975 or b3523 or b3603

212. MNXR105003_c1_r
   MNXM1 [cytosol_1] + MNXM76 [cytosol_1] → H+ [extracellular space] + L-Tyrosine [extracellular space]
   Genes: b1296 or b1453 or b1907 or b2156 or b2663 or b3161 or b1473

213. TRANS-RXNBWI-115637.ce.maizeexp.TYR_TYR
   H+ [extracellular space] + L-Tyrosine [extracellular space] → H+ [c 2] + L-Tyrosine [c 2]
   Genes: PP4_11680 or PP4_16420 or PP4_20950 or PP4_22840 or PP4_43140

214. L-tyrosine transport in via proton antiport (vacuolar)
   L-Tyrosine [c 2] + H+ [extracellular space] → H+ [c 2] + L-Tyrosine [extracellular space]
   Genes: PP4_36010

215. MNXR105003_c1
   H+ [extracellular space] + L-Tyrosine [extracellular space] → MNXM1 [cytosol_1] + MNXM76 [cytosol_1]
   Genes: b1296 or b1453 or b1907 or b2156 or b2663 or b3161 or b1473

216. MNXR95953_c1_r
   MNXM1 [cytosol_1] + MNXM739527 [cytosol_1] → H+ [extracellular space] + L-Arginine [extracellular space]
   Genes: b0260 or b0692 or b1206 or b1296 or b1605 or b2156 or b2686 or b4115

217. Arginine symporter
   H+ [extracellular space] + L-Arginine [extracellular space] → H+ [c 2] + L-Arginine [c 2]
   Genes: PP4_03080 or PP4_11680 or PP4_20950 or PP4_43810 or PP4_49100

218. L-arginine transport out via proton antiport (cytoplasm to periplasm)
   L-Arginine [c 2] + H+ [extracellular space] → H+ [c 2] + L-Arginine [extracellular space]
   Genes: PP4_01400 or PP4_37910

219. arginine/ornithine antiporter (periplasm)_c
   Ornithine [c 2] + L-Arginine [extracellular space] → L-Arginine [c 2] + Ornithine [extracellular space]
   Genes: PP4_12690 and PP4_52260

220. Arginine symporter
   H+ [c 2] + L-Arginine [c 2] → H+ [extracellular space] + L-Arginine [extracellular space]
   Genes: PP4_03080 or PP4_11680 or PP4_20950 or PP4_43810 or PP4_49100

221. MNXR95952_c1
   L-Arginine [extracellular space] + H2O [cytosol_1] + MNXM3 [cytosol_1] → MNXM1 [cytosol_1] + MNXM9 [cytosol_1] + MNXM40333 [cytosol_1] + MNXM739527 [cytosol_1]
   Genes: b0809 or b0863 or b2306 or b2310 or b3271 or b3269

222. MNXR146002_c1_r
   MNXM1 [cytosol_1] + MNXM741664 [cytosol_1] → H+ [extracellular space] + L-Phenylalanine [extracellular space]
   Genes: b1296 or b1453 or b2156 or b2663 or b1473

223. TRANS-RXNBWI-115637.ce.maizeexp.PHE_PHE
   H+ [extracellular space] + L-Phenylalanine [extracellular space] → H+ [c 2] + L-Phenylalanine [c 2]
   Genes: PP4_22390 or PP4_28240 or PP4_49100

224. TRANS-RXNBWI-115637.ce.maizeexp.PHE_PHE
   H+ [c 2] + L-Phenylalanine [c 2] → H+ [extracellular space] + L-Phenylalanine [extracellular space]
   Genes: PP4_22390 or PP4_28240 or PP4_49100

225. MNXR146002_c1
   H+ [extracellular space] + L-Phenylalanine [extracellular space] → MNXM1 [cytosol_1] + MNXM741664 [cytosol_1]
   Genes: b1296 or b1453 or b2156 or b2663 or b1473

226. MNXR104352_c1_r
   MNXM1 [cytosol_1] + MNXM737787 [cytosol_1] → H+ [extracellular space] + L-Serine [extracellular space]
   Genes: b1453 or b2365 or b2796 or b3116 or b4208 or b3824

227. TRANS-RXNBWI-115637.ce.maizeexp.SER_SER
   H+ [extracellular space] + L-Serine [extracellular space] → H+ [c 2] + L-Serine [c 2]
   Genes: PP4_22270

228. TRANS-RXNBWI-115637.ce.maizeexp.SER_SER
   H+ [c 2] + L-Serine [c 2] → H+ [extracellular space] + L-Serine [extracellular space]
   Genes: PP4_22270

229. RXN0-4083.cp
   Sodium [extracellular space] + L-Serine [extracellular space] → Sodium [c 2] + L-Serine [c 2]
   Genes: PP4_11130 or PP4_11280 or PP4_16420 or PP4_51370

230. RXN0-4083.cp
   Sodium [c 2] + L-Serine [c 2] → Sodium [extracellular space] + L-Serine [extracellular space]
   Genes: PP4_22390 or PP4_35790 or PP4_49100

231. MNXR104352_c1
   H+ [extracellular space] + L-Serine [extracellular space] → MNXM1 [cytosol_1] + MNXM737787 [cytosol_1]
   Genes: b1453 or b2365 or b2796 or b3116 or b4208 or b3824

232. MNXR188273_c1_r
   MNXM1 [cytosol_1] + MNXM1103335 [cytosol_1] → H+ [extracellular space] + MNXM1103335 [extracellular space]
   Genes: b2406 or b2964 or b1660

233. MNXR188273_c1
   H+ [extracellular space] + MNXM1103335 [extracellular space] → MNXM1 [cytosol_1] + MNXM1103335 [cytosol_1]
   Genes: b2406 or b2964 or b1660

234. MNXR190595_c1_r
   MNXM1 [cytosol_1] + MNXM1105760 [cytosol_1] → H+ [extracellular space] + Adenosine [extracellular space]
   Genes: b2406 or b2964 or b1660

235. MNXR190595_c1
   H+ [extracellular space] + Adenosine [extracellular space] → MNXM1 [cytosol_1] + MNXM1105760 [cytosol_1]
   Genes: b2406 or b2964 or b1660

236. MNXR100334_c1_r
   MNXM1 [cytosol_1] + MNXM222 [cytosol_1] → H+ [extracellular space] + Glycolate [extracellular space]
   Genes: b2975 or b3523 or b3603

237. MNXR145095_c1
   Glycolate [extracellular space] + Sodium [extracellular space] → MNXM222 [cytosol_1] + MNXM27 [cytosol_1]
   Genes: b2975 or b3523 or b3603

238. MNXR100351_c1_r
   MNXM29 [cytosol_1] + MNXM27 [cytosol_1] → Sodium [extracellular space] + Glycine [extracellular space]
   Genes: b0007 or b0314 or b1453 or b2156 or b2327 or b4111 or b4208

239. TRANS-RXNBWI-115637.ce.maizeexp.GLY_GLY
   H+ [extracellular space] + Glycine [extracellular space] → H+ [c 2] + Glycine [c 2]
   Genes: PP4_00180 or PP4_00570 or PP4_10730 or PP4_11100 or PP4_11390 or PP4_13130 or PP4_17270 or PP4_22010 or PP4_33610 or PP4_35880 or PP4_51290 or PP4_53140

240. TRANS-RXNBWI-115637.ce.maizeexp.GLY_GLY
   H+ [c 2] + Glycine [c 2] → H+ [extracellular space] + Glycine [extracellular space]
   Genes: PP4_00180 or PP4_00570 or PP4_10730 or PP4_11100 or PP4_11390 or PP4_13130 or PP4_17270 or PP4_22010 or PP4_33610 or PP4_35880 or PP4_51290 or PP4_53140

241. glycine transport in via sodium symport (periplasm)
   Sodium [extracellular space] + Glycine [extracellular space] → Sodium [c 2] + Glycine [c 2]

242. glycine transport in via sodium symport (periplasm)
   Sodium [c 2] + Glycine [c 2] → Sodium [extracellular space] + Glycine [extracellular space]

243. MNXR100368_c1
   H+ [extracellular space] + Glycine [extracellular space] → MNXM1 [cytosol_1] + MNXM29 [cytosol_1]
   Genes: b0007 or b0314 or b1453 or b2156 or b2327 or b4111 or b4208

244. MNXR152781_c1_r
   MNXM1 [cytosol_1] + MNXM1106046 [cytosol_1] → H+ [extracellular space] + MNXM1106046 [extracellular space]
   Genes: b3224

245. MNXR152781_c1
   H+ [extracellular space] + MNXM1106046 [extracellular space] → MNXM1 [cytosol_1] + MNXM1106046 [cytosol_1]
   Genes: b3224

246. MNXR95429_c1_r
   MNXM1 [cytosol_1] + MNXM26 [cytosol_1] → H+ [extracellular space] + Acetate [extracellular space]
   Genes: b0010 or b0462 or b1690 or b3523 or b3528 or b4067 or b4210 or b4077

247. MNXR152868_c1
   Acetate [extracellular space] + Sodium [extracellular space] → MNXM26 [cytosol_1] + MNXM27 [cytosol_1]
   Genes: b0010 or b0462 or b1690 or b3523 or b3528 or b4067 or b4210 or b4077

248. export_MNXM26_1
   MNXM26 [cytosol_1] → Acetate [extracellular space]

249. MNXR188261_c1_r
   MNXM1105941 [cytosol_1] + MNXM27 [cytosol_1] → L-Inositol-e0 [extracellular space] + Sodium [extracellular space]
   Genes: b2943 or b4031

250. Na+/myo-inositol symporter (periplasm)
   L-Inositol-e0 [extracellular space] + Sodium [extracellular space] → Myo-Inositol [c 2] + Sodium [c 2]
   Genes: PP4_15970 or PP4_31960

251. Na+/myo-inositol symporter (periplasm)
   Myo-Inositol [c 2] + Sodium [c 2] → L-Inositol-e0 [extracellular space] + Sodium [extracellular space]
   Genes: PP4_20520 or PP4_21410 or PP4_33740

252. MNXR188261_c1
   L-Inositol-e0 [extracellular space] + Sodium [extracellular space] → MNXM1105941 [cytosol_1] + MNXM27 [cytosol_1]
   Genes: b2943 or b4031

253. export_MNXM1105941_1
   MNXM1105941 [cytosol_1] → L-Inositol-e0 [extracellular space]

254. MNXR103054_c1_r
   MNXM27 [cytosol_1] + MNXM734864 [cytosol_1] → Sodium [extracellular space] + (R)-Pantothenate [extracellular space]
   Genes: b2789 or b3258

255. MNXR103093_c1_r
   MNXM1094052 [cytosol_1] + MNXM27 [cytosol_1] → Propionate-e0 [extracellular space] + Sodium [extracellular space]
   Genes: b3666 or b4067 or b4296

256. propionate transp or t in via proton symp or t
   H+ [extracellular space] + Propionate-e0 [extracellular space] → H+ [c 2] + Propionate (n-C3:0) [c 2]
   Genes: PP4_01620 or PP4_12790 or PP4_23910 or PP4_32270 or PP4_33300 or PP4_35780 and PP4_05160 and PP4_33310 or PP4_37300 or PP4_49990

257. propionate transp or t in via proton symp or t
   H+ [c 2] + Propionate (n-C3:0) [c 2] → H+ [extracellular space] + Propionate-e0 [extracellular space]
   Genes: PP4_43930

258. Na+/Propionate symporter (periplasm)
   Propionate-e0 [extracellular space] + Sodium [extracellular space] → Propionate (n-C3:0) [c 2] + Sodium [c 2]

259. Na+/Propionate symporter (periplasm)
   Propionate (n-C3:0) [c 2] + Sodium [c 2] → Propionate-e0 [extracellular space] + Sodium [extracellular space]
   Genes: PP4_05270

260. MNXR103092_c1
   H+ [extracellular space] + Propionate-e0 [extracellular space] → MNXM1 [cytosol_1] + MNXM1094052 [cytosol_1]
   Genes: b3666 or b4067 or b4296

261. MNXR103092_c1_r
   MNXM1 [cytosol_1] + MNXM1094052 [cytosol_1] → H+ [extracellular space] + Propionate-e0 [extracellular space]
   Genes: b3666 or b4067 or b4296

262. MNXR103093_c1
   Propionate-e0 [extracellular space] + Sodium [extracellular space] → MNXM1094052 [cytosol_1] + MNXM27 [cytosol_1]
   Genes: b3666 or b4067 or b4296

263. export_MNXM1094052_1
   MNXM1094052 [cytosol_1] → Propionate-e0 [extracellular space]

264. MNXR104346_c1_r
   MNXM737787 [cytosol_1] + MNXM27 [cytosol_1] → Sodium [extracellular space] + L-Serine [extracellular space]
   Genes: b1453 or b2365 or b2796 or b3116 or b4208 or b3824

265. MNXR104346_c1
   Sodium [extracellular space] + L-Serine [extracellular space] → MNXM737787 [cytosol_1] + MNXM27 [cytosol_1]
   Genes: b1453 or b2365 or b2796 or b3116 or b4208 or b3824

266. MNXR101907_c1_r
   Potassium [extracellular space] + MNXM27 [cytosol_1] → Sodium [extracellular space] + MNXM95 [cytosol_1]
   Genes: b0019 or b0047 or b0314 or b1053 or b1186 or b1191 or b1216 or b3093 or b3290 or b3350 or b4065 or b3747 or b1543

267. MNXR101907_c1
   Sodium [extracellular space] + MNXM95 [cytosol_1] → Potassium [extracellular space] + MNXM27 [cytosol_1]
   Genes: b0019 or b0047 or b0314 or b1053 or b1186 or b1191 or b1216 or b3093 or b3290 or b3350 or b4065 or b3747 or b1543

268. MNXR104819_c1_r
   MNXM27 [cytosol_1] + MNXM420 [cytosol_1] → Sodium [extracellular space] + Thymidine [extracellular space]
   Genes: b2406 or b2964

269. MNXR104819_c1
   Sodium [extracellular space] + Thymidine [extracellular space] → MNXM27 [cytosol_1] + MNXM420 [cytosol_1]
   Genes: b2406 or b2964

270. MNXR104467_c1_r
   MNXM58 [cytosol_1] + 2 MNXM27 [cytosol_1] → 2 Sodium [extracellular space] + Sulfate [extracellular space]
   Genes: b1206 or b1600 or b2075 or b2076 or b2367 or b2413 or b2470 or b3266 or b3514 or b3673 or b1663

271. sulfate transport via sodium symport
   2 Sodium [extracellular space] + Sulfate [extracellular space] → 2 Sodium [c 2] + Sulfate [c 2]
   Genes: PP4_12300 or PP4_28990 and PP4_16920 and PP4_28980

272. sulfate transport via sodium symport
   2 Sodium [c 2] + Sulfate [c 2] → 2 Sodium [extracellular space] + Sulfate [extracellular space]
   Genes: PP4_40060

273. MNXR104466_c1
   2 H+ [extracellular space] + Sulfate [extracellular space] → 2 MNXM1 [cytosol_1] + MNXM58 [cytosol_1]
   Genes: b1206 or b1600 or b2075 or b2076 or b2367 or b2413 or b2470 or b3266 or b3514 or b3673 or b1663

274. MNXR95661_c1_r
   2 MNXM1 [cytosol_1] + MNXM20 [cytosol_1] → 2 H+ [extracellular space] + 2-Oxoglutarate [extracellular space]
   Genes: b0770 or b2587

275. Transport of a-ketoglutarate, extracellular
   2 H+ [extracellular space] + 2-Oxoglutarate [extracellular space] → 2 H+ [c 2] + 2-Oxoglutarate [c 2]
   Genes: PP4_11680 or PP4_49100

276. Transport of a-ketoglutarate, extracellular
   2 H+ [c 2] + 2-Oxoglutarate [c 2] → 2 H+ [extracellular space] + 2-Oxoglutarate [extracellular space]
   Genes: PP4_11680 or PP4_49100

277. MNXR95661_c1
   2 H+ [extracellular space] + 2-Oxoglutarate [extracellular space] → 2 MNXM1 [cytosol_1] + MNXM20 [cytosol_1]
   Genes: b0770 or b2587

278. MNXR97135_c1_r
   MNXM1 [cytosol_1] + MNXM1105731 [cytosol_1] → H+ [extracellular space] + D-Alanine [extracellular space]
   Genes: b1296 or b1453 or b4208

279. D-alanine transport via proton symport
   H+ [extracellular space] + D-Alanine [extracellular space] → H+ [c 2] + D-Alanine [c 2]
   Genes: PP4_03080 or PP4_05300 or PP4_05970 or PP4_11680 or PP4_12850 or PP4_20950 or PP4_26530 or PP4_49100

280. D-alanine transport via proton symport
   H+ [c 2] + D-Alanine [c 2] → H+ [extracellular space] + D-Alanine [extracellular space]
   Genes: PP4_03080 or PP4_05300 or PP4_05970 or PP4_11680 or PP4_12850 or PP4_20950 or PP4_26530 or PP4_49100

281. D-Alanine-Sodium symp or ter
   D-Alanine [extracellular space] + Sodium [extracellular space] → D-Alanine [c 2] + Sodium [c 2]
   Genes: PP4_15830 or PP4_38720

282. D-Alanine-Sodium symp or ter
   D-Alanine [c 2] + Sodium [c 2] → D-Alanine [extracellular space] + Sodium [extracellular space]
   Genes: PP4_26200

283. MNXR97135_c1
   H+ [extracellular space] + D-Alanine [extracellular space] → MNXM1 [cytosol_1] + MNXM1105731 [cytosol_1]
   Genes: b1296 or b1453 or b4208

284. MNXR137617_c1_r
   MNXM1105731 [cytosol_1] + MNXM27 [cytosol_1] → D-Alanine [extracellular space] + Sodium [extracellular space]
   Genes: b1296 or b1453 or b4208

285. MNXR137617_c1
   D-Alanine [extracellular space] + Sodium [extracellular space] → MNXM1105731 [cytosol_1] + MNXM27 [cytosol_1]
   Genes: b1296 or b1453 or b4208

286. export_MNXM1105731_1
   MNXM1105731 [cytosol_1] → D-Alanine [extracellular space]

287. MNXR101803_c1_r
   2 H+ [extracellular space] + MNXM27 [cytosol_1] → Sodium [extracellular space] + 2 MNXM1 [cytosol_1]
   Genes: b3857 or b2480 or b4481 or b3994 or b3729 or b0019 or b2199 or b2201 or b2198 or b2200 or b2843 or b0085

288. MNXR126356_c1_r
   MNXM1 [cytosol_1] + MNXM461 [cytosol_1] → H+ [extracellular space] + L-Arabinose-e0 [extracellular space]
   Genes: b0353 or b0396 or b0591 or b1053 or b1528 or b1534 or b1596 or b2077 or b2170 or b2322 or b2587 or b2686 or b2841 or b2943 or b3473 or b3659 or b4031 or b1660

289. L-arabinose transport via ABC system
   ATP [c 2] + H2O [c 2] + L-Arabinose-e0 [extracellular space] → H+ [c 2] + ADP [c 2] + L-Arabinose-c0 [c 2] + Phosphate [c 2]
   Genes: PP4_00320 or PP4_16080 or PP4_31960 or PP4_33310 or PP4_43860 or PP4_52040

290. L-arabinose transport via proton antiport (periplasm)
   L-Arabinose-c0 [c 2] + H+ [extracellular space] → H+ [c 2] + L-Arabinose-e0 [extracellular space]
   Genes: PP4_11680 or PP4_16420 or PP4_20950 or PP4_22840 or PP4_43140

291. L-arabinose transport via proton symport
   H+ [extracellular space] + L-Arabinose-e0 [extracellular space] → H+ [c 2] + L-Arabinose-c0 [c 2]
   Genes: PP4_17890 or PP4_21410 or PP4_35500

292. L-arabinose transport via proton symport
   H+ [c 2] + L-Arabinose-c0 [c 2] → H+ [extracellular space] + L-Arabinose-e0 [extracellular space]
   Genes: PP4_17890 or PP4_21410 or PP4_35500

293. MNXR126447_c1
   L-Arabinose-e0 [extracellular space] + H2O [cytosol_1] + MNXM3 [cytosol_1] → MNXM1 [cytosol_1] + MNXM9 [cytosol_1] + MNXM40333 [cytosol_1] + MNXM461 [cytosol_1]
   Genes: b0262 or b1900 or b2149 or b3450 or b3567 or b3749 or b4033 or b4485

294. MNXR192404_c1_r
   MNXM1 [cytosol_1] + MNXM1107821 [cytosol_1] → H+ [extracellular space] + L-Asparagine [extracellular space]
   Genes: b0007 or b1453 or b1533 or b4138

295. TRANS-RXNBWI-115637.ce.maizeexp.ASN_ASN
   H+ [extracellular space] + L-Asparagine [extracellular space] → H+ [c 2] + L-Asparagine [c 2]
   Genes: PP4_16640 or PP4_31960 or PP4_52040

296. L-asparagine transport in via proton antiport (vacuolar)
   L-Asparagine [c 2] + H+ [extracellular space] → H+ [c 2] + L-Asparagine [extracellular space]
   Genes: PP4_26530 or PP4_29470 or PP4_46480

297. MNXR192404_c1
   H+ [extracellular space] + L-Asparagine [extracellular space] → MNXM1 [cytosol_1] + MNXM1107821 [cytosol_1]
   Genes: b0007 or b1453 or b1533 or b4138

298. MNXR96067_c1
   H+ [extracellular space] + MNXM1107821 [cytosol_1] → L-Asparagine [extracellular space] + MNXM1 [cytosol_1]
   Genes: b0007 or b1453 or b1533 or b4138

299. MNXR96065_c1
   L-Asparagine [extracellular space] + H2O [cytosol_1] + MNXM3 [cytosol_1] → MNXM1 [cytosol_1] + MNXM9 [cytosol_1] + MNXM40333 [cytosol_1] + MNXM1107821 [cytosol_1]
   Genes: b0652 or b0809 or b2310 or b3271 or b3269

300. MNXR96437_c1_r
   Ca2+-e0 [extracellular space] + 2 MNXM1 [cytosol_1] → 2 H+ [extracellular space] + MNXM128 [cytosol_1]
   Genes: b1216 or b3196

301. MNXR96435_c1
   H2O [cytosol_1] + MNXM3 [cytosol_1] + MNXM128 [cytosol_1] → Ca2+-e0 [extracellular space] + MNXM1 [cytosol_1] + MNXM9 [cytosol_1] + MNXM40333 [cytosol_1]
   Genes: b1879 or b3469 or b4242

302. calcium transport via ABC system
   ATP [c 2] + H2O [c 2] + Ca2+-e0 [extracellular space] → H+ [c 2] + Calcium [c 2] + ADP [c 2] + Phosphate [c 2]
   Genes: PP4_00320 or PP4_06590 or PP4_15110 or PP4_31960 or PP4_52040

303. TRANS-RXN-194.ce
   Calcium [c 2] + ATP [c 2] + H2O [c 2] → H+ [c 2] + ADP [c 2] + Phosphate [c 2] + Ca2+-e0 [extracellular space]
   Genes: PP4_01400 or PP4_37910

304. calcium transport in/out via proton antiporter
   2 H+ [c 2] + Ca2+-e0 [extracellular space] → Calcium [c 2] + 2 H+ [extracellular space]
   Genes: PP4_11130 or PP4_11280 or PP4_16420 or PP4_51370

305. calcium transport in/out via proton antiporter
   Calcium [c 2] + 2 H+ [extracellular space] → 2 H+ [c 2] + Ca2+-e0 [extracellular space]
   Genes: PP4_00320 or PP4_06590 or PP4_15110 or PP4_31960 or PP4_52040

306. MNXR96434_c1
   Ca2+-e0 [extracellular space] + H2O [cytosol_1] + MNXM3 [cytosol_1] → MNXM1 [cytosol_1] + MNXM9 [cytosol_1] + MNXM40333 [cytosol_1] + MNXM128 [cytosol_1]
   Genes: b1879 or b3469 or b4242

307. MNXR96437_c1
   2 H+ [extracellular space] + MNXM128 [cytosol_1] → Ca2+-e0 [extracellular space] + 2 MNXM1 [cytosol_1]
   Genes: b1216 or b3196

308. MNXR96929_c1_r
   MNXM1 [cytosol_1] + MNXM761 [cytosol_1] → H+ [extracellular space] + MNXM761 [extracellular space]
   Genes: b0336

309. MNXR96929_c1
   H+ [extracellular space] + MNXM761 [extracellular space] → MNXM1 [cytosol_1] + MNXM761 [cytosol_1]
   Genes: b0336

310. MNXR99713_c1_r
   2 MNXM1 [cytosol_1] + MNXM737340 [cytosol_1] → 2 H+ [extracellular space] + Fumarate [extracellular space]
   Genes: b1206 or b1596 or b3528 or b4123 or b4138 or b4364 or b4077 or b3578

311. MNXR99713_c1
   2 H+ [extracellular space] + Fumarate [extracellular space] → 2 MNXM1 [cytosol_1] + MNXM737340 [cytosol_1]
   Genes: b1206 or b1596 or b3528 or b4123 or b4138 or b4364 or b4077 or b3578

312. MNXR94994_c1_r
   MNXM1 [cytosol_1] + MNXM192 [cytosol_1] → H+ [extracellular space] + 4-Aminobutanoate [extracellular space]
   Genes: b0899 or b1492 or b2156 or b2663

313. 4-Aminobutyrate transport via ABC system
   ATP [c 2] + H2O [c 2] + 4-Aminobutanoate [extracellular space] → H+ [c 2] + 4-Aminobutanoate [c 2] + ADP [c 2] + Phosphate [c 2]
   Genes: PP4_42990 or PP4_43930

314. MNXR94994_c1
   H+ [extracellular space] + 4-Aminobutanoate [extracellular space] → MNXM1 [cytosol_1] + MNXM192 [cytosol_1]
   Genes: b0899 or b1492 or b2156 or b2663

315. MNXR144945_c1_r
   MNXM1 [cytosol_1] + MNXM1108176 [cytosol_1] → H+ [extracellular space] + Galactose-e0 [extracellular space]
   Genes: b2801 or b2943 or b3679 or b4031

316. D-galactose transport via ABC system
   ATP [c 2] + H2O [c 2] + Galactose-e0 [extracellular space] → H+ [c 2] + Galactose-c0 [c 2] + ADP [c 2] + Phosphate [c 2]
   Genes: PP4_19050 or PP4_21530 or PP4_42990

317. D-galactose transport in via proton symport
   H+ [c 2] + Galactose-c0 [c 2] → H+ [extracellular space] + Galactose-e0 [extracellular space]
   Genes: PP4_21410 or PP4_22750 or PP4_28240

318. D-galactose transport in via proton symport
   H+ [extracellular space] + Galactose-e0 [extracellular space] → H+ [c 2] + Galactose-c0 [c 2]
   Genes: PP4_44900

319. MNXR144941_c1
   Galactose-e0 [extracellular space] + H2O [cytosol_1] + MNXM3 [cytosol_1] → MNXM1 [cytosol_1] + MNXM9 [cytosol_1] + MNXM40333 [cytosol_1] + MNXM1108176 [cytosol_1]
   Genes: b2149 or b3450 or b3567 or b4033

320. export_MNXM1108176_1
   MNXM1108176 [cytosol_1] → Galactose-e0 [extracellular space]

321. MNXR144945_c1
   H+ [extracellular space] + Galactose-e0 [extracellular space] → MNXM1 [cytosol_1] + MNXM1108176 [cytosol_1]
   Genes: b2801 or b2943 or b3679 or b4031

322. MNXR145042_c1_r
   MNXM1 [cytosol_1] + MNXM1107695 [cytosol_1] → H+ [extracellular space] + D-Glucarate [extracellular space]
   Genes: b2789

323. D-glucarate transport via proton symport, reversible
   H+ [extracellular space] + D-Glucarate [extracellular space] → H+ [c 2] + D-Glucarate [c 2]
   Genes: PP4_20520 or PP4_21410

324. D-glucarate transport via proton symport, reversible
   H+ [c 2] + D-Glucarate [c 2] → H+ [extracellular space] + D-Glucarate [extracellular space]
   Genes: PP4_10190 or PP4_42980

325. MNXR145042_c1
   H+ [extracellular space] + D-Glucarate [extracellular space] → MNXM1 [cytosol_1] + MNXM1107695 [cytosol_1]
   Genes: b2789

326. MNXR188127_c1_r
   MNXM1 [cytosol_1] + MNXM1105765 [cytosol_1] → H+ [extracellular space] + MNXM1105765 [extracellular space]
   Genes: b3093

327. MNXR188127_c1
   H+ [extracellular space] + MNXM1105765 [extracellular space] → MNXM1 [cytosol_1] + MNXM1105765 [cytosol_1]
   Genes: b3093

328. MNXR100315_c1_r
   MNXM1 [cytosol_1] + MNXM289 [cytosol_1] → H+ [extracellular space] + MNXM289 [extracellular space]
   Genes: b0314 or b4111

329. MNXR100315_c1
   H+ [extracellular space] + MNXM289 [extracellular space] → MNXM1 [cytosol_1] + MNXM289 [cytosol_1]
   Genes: b0314 or b4111

330. MNXR100368_c1_r
   MNXM1 [cytosol_1] + MNXM29 [cytosol_1] → H+ [extracellular space] + Glycine [extracellular space]
   Genes: b0007 or b0314 or b1453 or b2156 or b2327 or b4111 or b4208

331. MNXR100351_c1
   Sodium [extracellular space] + Glycine [extracellular space] → MNXM29 [cytosol_1] + MNXM27 [cytosol_1]
   Genes: b0007 or b0314 or b1453 or b2156 or b2327 or b4111 or b4208

332. MNXR100367_c1
   Glycine [extracellular space] + H2O [cytosol_1] + MNXM3 [cytosol_1] → MNXM1 [cytosol_1] + MNXM9 [cytosol_1] + MNXM29 [cytosol_1] + MNXM40333 [cytosol_1]
   Genes: b2129 or b2677

333. MNXR101277_c1_r
   MNXM1 [cytosol_1] + MNXM731835 [cytosol_1] → H+ [extracellular space] + MNXM731835 [extracellular space]
   Genes: b2975 or b3523 or b3603

334. MNXR101277_c1
   H+ [extracellular space] + MNXM731835 [extracellular space] → MNXM1 [cytosol_1] + MNXM731835 [cytosol_1]
   Genes: b2975 or b3523 or b3603

335. MNXR188371_c1_r
   MNXM1 [cytosol_1] + MNXM1105842 [cytosol_1] → H+ [extracellular space] + D-Mannose-e0 [extracellular space]
   Genes: b2801 or b2943 or b4031

336. D-mannose transport in via proton symport
   H+ [extracellular space] + D-Mannose-e0 [extracellular space] → H+ [c 2] + D-Mannose-c0 [c 2]
   Genes: PP4_33740

337. D-mannose transport in via proton symport
   H+ [c 2] + D-Mannose-c0 [c 2] → H+ [extracellular space] + D-Mannose-e0 [extracellular space]
   Genes: PP4_33740

338. D-mannose transport via ABC system
   ATP [c 2] + H2O [c 2] + D-Mannose-e0 [extracellular space] → H+ [c 2] + D-Mannose-c0 [c 2] + ADP [c 2] + Phosphate [c 2]
   Genes: PP4_42990

339. MNXM1105842 transport by diffusion
   D-Mannose-c0 [c 2] → D-Mannose-e0 [extracellular space]

340. D-mannose transport via PEP:Pyr PTS_c
   Phosphoenolpyruvate [c 2] + D-Mannose-e0 [extracellular space] → D-Mannose 6-phosphate [c 2] + Pyruvate [c 2]
   Genes: PP4_12690 and PP4_52260

341. D-mannose transport via PEP:Pyr PTS_c
   D-Mannose 6-phosphate [c 2] + Pyruvate [c 2] → Phosphoenolpyruvate [c 2] + D-Mannose-e0 [extracellular space]
   Genes: PP4_12690 and PP4_52260

342. MNXR188371_c1
   H+ [extracellular space] + D-Mannose-e0 [extracellular space] → MNXM1 [cytosol_1] + MNXM1105842 [cytosol_1]
   Genes: b2801 or b2943 or b4031

343. export_MNXM1105842_1
   MNXM1105842 [cytosol_1] → D-Mannose-e0 [extracellular space]

344. MNXR188369_c1
   D-Mannose-e0 [extracellular space] + H2O [cytosol_1] + MNXM3 [cytosol_1] → MNXM1 [cytosol_1] + MNXM9 [cytosol_1] + MNXM40333 [cytosol_1] + MNXM1105842 [cytosol_1]
   Genes: b1247 or b3450 or b4033 or b4035

345. MNXR188384_c1_r
   MNXM1 [cytosol_1] + MNXM1103965 [cytosol_1] → H+ [extracellular space] + Melibiose-e0 [extracellular space]
   Genes: b0343 or b1528 or b4120

346. TRANS-RXNAVI-26524.ce.brachyexp.MELIBIOSE_MELIBIOSE
   H+ [extracellular space] + Melibiose-e0 [extracellular space] → H+ [c 2] + Melibiose-c0 [c 2]
   Genes: PP4_11680 or PP4_20950

347. melibiose transport in via antiport (periplasm)
   Melibiose-c0 [c 2] + H+ [extracellular space] → H+ [c 2] + Melibiose-e0 [extracellular space]
   Genes: PP4_01400

348. MNXR188384_c1
   H+ [extracellular space] + Melibiose-e0 [extracellular space] → MNXM1 [cytosol_1] + MNXM1103965 [cytosol_1]
   Genes: b0343 or b1528 or b4120

349. MNXR188386_c1
   H+ [extracellular space] + MNXM1103965 [cytosol_1] → Melibiose-e0 [extracellular space] + MNXM1 [cytosol_1]
   Genes: b0343 or b1528 or b4120

350. MNXR102224_c1_r
   MNXM1 [cytosol_1] + MNXM741175 [cytosol_1] → H+ [extracellular space] + Ornithine [extracellular space]
   Genes: b0692 or b1206 or b1605

351. Arginine permease
   H+ [extracellular space] + Ornithine [extracellular space] → H+ [c 2] + Ornithine [c 2]
   Genes: PP4_22750 or PP4_25970 or PP4_32650

Subsystem: Transport